Model Exported from COBRA Toolbox (emilpaulitz/PCM): Biosynthesis of various nucleotide sugars
Organism: an organism or community that the file does not name
6 reactions and 16 genes.

reaction | equation | compartment | EC | gene rule | PMID
R06514: dTDP-4-dehydro-6-deoxy-alpha-D-glucose 3,5-epimerase; | dTDP-4-oxo-6-deoxy-D-glucose → dTDP-4-dehydro-beta-L-rhamnose | chloroplast | 5.1.3.13 | Potri.001G112000 or Potri.003G120000 or Potri.018G008800 | -
R02777: dTDP-beta-L-rhamnose:NADP+ 4-oxidoreductase; | NADPH + H+, proton + dTDP-4-dehydro-beta-L-rhamnose → NADP+ + dTDP-L-rhamnose | chloroplast | 1.1.1.133 | Potri.001G112000 or Potri.003G120000 or Potri.018G008800 | -
R00888: GDP-alpha-D-mannose 4,6-hydro-lyase (GDP-4-dehydro-alpha-D-rhamnose-forming); | GDP-mannose → H2O, water + GDP-4-dehydro-6-deoxy-D-mannose | chloroplast | 4.2.1.47 | Potri.005G116200 or Potri.007G013900 | -
R00286: UDP-glucose:NAD+ 6-oxidoreductase | H2O, water + 2 NAD+ + UDP-Glucose → 2 NADH + UDP-glucuronate | chloroplast | 1.1.1.22 | Potri.008G094300 or Potri.010G159800 or Potri.017G092000 or Potri.004G118600 | -
R00293: UDP-glucose 4,6-hydro-lyase (UDP-4-dehydro-6-deoxy-D-glucose-forming) | UDP-Glucose + 2 H+, proton → H2O, water + UDP-4-dehydro-6-deoxy-D-glucose | chloroplast | 4.2.1.76 | Potri.001G383500 or Potri.011G103700 or Potri.006G272700 | -
R00416: UTP:N-acetyl-alpha-D-glucosamine-1-phosphate uridylyltransferase | Uridine triphosphate + H+, proton + N-Acetyl-alpha-D-glucosamine 1-phosphate → Diphosphate, Pyrophosphate + UDP-N-acetyl-alpha-D-glucosamine | chloroplast | 2.7.7.23 | Potri.001G159700 or Potri.003G074700 or Potri.002G077400 or Potri.005G183200 | -

Genes: Potri.001G112000, Potri.003G120000, Potri.018G008800, Potri.005G116200, Potri.007G013900, Potri.001G383500, Potri.011G103700, Potri.006G272700, Potri.008G094300, Potri.010G159800, Potri.017G092000, Potri.004G118600, Potri.001G159700, Potri.003G074700, Potri.002G077400, Potri.005G183200